Model Exported from COBRA Toolbox (hongzhonglu/yeast_GEM_multi_omics_analysis): Transport [erm, gm]
Organism: Saccharomyces cerevisiae S288C
33 reactions and 2 genes.

- diglyceride (1-16:0, 2-16:1) (s_2967) ⇌ diglyceride (1-16:0, 2-16:1) (s_2996) in the cytoplasm. diglyceride (1-16:0, 2-16:1) transport, ER membrane-Golgi membrane, no gene assigned.
- diglyceride (1-16:1, 2-16:1) (s_2969) ⇌ diglyceride (1-16:1, 2-16:1) (s_3000) in the cytoplasm. diglyceride (1-16:1, 2-16:1) transport, ER membrane-Golgi membrane, no gene assigned.
- diglyceride (1-18:0, 2-16:1) (s_2971) ⇌ diglyceride (1-18:0, 2-16:1) (s_3004) in the cytoplasm. diglyceride (1-18:0, 2-16:1) transport, ER membrane-Golgi membrane, no gene assigned.
- diglyceride (1-18:1, 2-16:1) (s_2973) ⇌ diglyceride (1-18:1, 2-16:1) (s_3008) in the cytoplasm. diglyceride (1-18:1, 2-16:1) transport, ER membrane-Golgi membrane, no gene assigned.
- diglyceride (1-16:0, 2-18:1) (s_2968) ⇌ diglyceride (1-16:0, 2-18:1) (s_2998) in the cytoplasm. diglyceride (1-16:0, 2-18:1) transport, ER membrane-Golgi membrane, no gene assigned.
- diglyceride (1-16:1, 2-18:1) (s_2970) ⇌ diglyceride (1-16:1, 2-18:1) (s_3002) in the cytoplasm. diglyceride (1-16:1, 2-18:1) transport, ER membrane-Golgi membrane, no gene assigned.
- diglyceride (1-18:0, 2-18:1) (s_2972) ⇌ diglyceride (1-18:0, 2-18:1) (s_3006) in the cytoplasm. diglyceride (1-18:0, 2-18:1) transport, ER membrane-Golgi membrane, no gene assigned.
- diglyceride (1-18:1, 2-18:1) (s_2974) ⇌ diglyceride (1-18:1, 2-18:1) (s_3010) in the cytoplasm. diglyceride (1-18:1, 2-18:1) transport, ER membrane-Golgi membrane, no gene assigned.
- phosphatidate (1-16:0, 2-16:1) (s_2954) ⇌ phosphatidate (1-16:0, 2-16:1) (s_2993) in the cytoplasm. phosphatidate (1-16:0, 2-16:1) transport, ER membrane-Golgi membrane, no gene assigned.
- phosphatidate (1-16:1, 2-16:1) (s_2956) ⇌ phosphatidate (1-16:1, 2-16:1) (s_2999) in the cytoplasm. phosphatidate (1-16:1, 2-16:1) transport, ER membrane-Golgi membrane, no gene assigned.
- phosphatidate (1-18:0, 2-16:1) (s_2958) ⇌ phosphatidate (1-18:0, 2-16:1) (s_3003) in the cytoplasm. phosphatidate (1-18:0, 2-16:1) transport, ER membrane-Golgi membrane, no gene assigned.
- phosphatidate (1-18:1, 2-16:1) (s_2960) ⇌ phosphatidate (1-18:1, 2-16:1) (s_3007) in the cytoplasm. phosphatidate (1-18:1, 2-16:1) transport, ER membrane-Golgi membrane, no gene assigned.
- phosphatidate (1-16:0, 2-18:1) (s_2955) ⇌ phosphatidate (1-16:0, 2-18:1) (s_2997) in the cytoplasm. phosphatidate (1-16:0, 2-18:1) transport, ER membrane-Golgi membrane, no gene assigned.
- phosphatidate (1-16:1, 2-18:1) (s_2957) ⇌ phosphatidate (1-16:1, 2-18:1) (s_3001) in the cytoplasm. phosphatidate (1-16:1, 2-18:1) transport, ER membrane-Golgi membrane, no gene assigned.
- phosphatidate (1-18:0, 2-18:1) (s_2959) ⇌ phosphatidate (1-18:0, 2-18:1) (s_3005) in the cytoplasm. phosphatidate (1-18:0, 2-18:1) transport, ER membrane-Golgi membrane, no gene assigned.
- phosphatidate (1-18:1, 2-18:1) (s_2961) ⇌ phosphatidate (1-18:1, 2-18:1) (s_3009) in the cytoplasm. phosphatidate (1-18:1, 2-18:1) transport, ER membrane-Golgi membrane, no gene assigned.
- 1-phosphatidyl-1D-myo-inositol (1-16:0, 2-16:1) (s_3118) ⇌ 1-phosphatidyl-1D-myo-inositol (1-16:0, 2-16:1) (s_3358) in the cytoplasm. 1-phosphatidyl-1D-myo-inositol (1-16:0, 2-16:1) transport, ER membrane-Golgi membrane, no gene assigned.
- 1-phosphatidyl-1D-myo-inositol (1-16:1, 2-16:1) (s_3119) ⇌ 1-phosphatidyl-1D-myo-inositol (1-16:1, 2-16:1) (s_3362) in the cytoplasm. 1-phosphatidyl-1D-myo-inositol (1-16:1, 2-16:1) transport, ER membrane-Golgi membrane, no gene assigned.
- 1-phosphatidyl-1D-myo-inositol (1-18:0, 2-16:1) (s_3120) ⇌ 1-phosphatidyl-1D-myo-inositol (1-18:0, 2-16:1) (s_3364) in the cytoplasm. 1-phosphatidyl-1D-myo-inositol (1-18:0, 2-16:1) transport, ER membrane-Golgi membrane, no gene assigned.
- 1-phosphatidyl-1D-myo-inositol (1-18:1, 2-16:1) (s_3121) ⇌ 1-phosphatidyl-1D-myo-inositol (1-18:1, 2-16:1) (s_3366) in the cytoplasm. 1-phosphatidyl-1D-myo-inositol (1-18:1, 2-16:1) transport, ER membrane-Golgi membrane, no gene assigned.
- 1-phosphatidyl-1D-myo-inositol (1-16:0, 2-18:1) (s_3122) ⇌ 1-phosphatidyl-1D-myo-inositol (1-16:0, 2-18:1) (s_3368) in the cytoplasm. 1-phosphatidyl-1D-myo-inositol (1-16:0, 2-18:1) transport, ER membrane-Golgi membrane, no gene assigned.
- 1-phosphatidyl-1D-myo-inositol (1-16:1, 2-18:1) (s_3123) ⇌ 1-phosphatidyl-1D-myo-inositol (1-16:1, 2-18:1) (s_3370) in the cytoplasm. 1-phosphatidyl-1D-myo-inositol (1-16:1, 2-18:1) transport, ER membrane-Golgi membrane, no gene assigned.
- 1-phosphatidyl-1D-myo-inositol (1-18:0, 2-18:1) (s_3124) ⇌ 1-phosphatidyl-1D-myo-inositol (1-18:0, 2-18:1) (s_3372) in the cytoplasm. 1-phosphatidyl-1D-myo-inositol (1-18:0, 2-18:1) transport, ER membrane-Golgi membrane, no gene assigned.
- 1-phosphatidyl-1D-myo-inositol (1-18:1, 2-18:1) (s_3125) ⇌ 1-phosphatidyl-1D-myo-inositol (1-18:1, 2-18:1) (s_3374) in the cytoplasm. 1-phosphatidyl-1D-myo-inositol (1-18:1, 2-18:1) transport, ER membrane-Golgi membrane, no gene assigned.
- phosphatidyl-L-serine (1-16:0, 2-16:1) (s_3109) ⇌ phosphatidyl-L-serine (1-16:0, 2-16:1) (s_3145) in the cytoplasm. phosphatidyl-L-serine (1-16:0, 2-16:1) transport, ER membrane-Golgi membrane, encoded by NEO1 or DNF3.
- phosphatidyl-L-serine (1-16:1, 2-16:1) (s_3110) ⇌ phosphatidyl-L-serine (1-16:1, 2-16:1) (s_3149) in the cytoplasm. phosphatidyl-L-serine (1-16:1, 2-16:1) transport, ER membrane-Golgi membrane, encoded by NEO1 or DNF3.
- phosphatidyl-L-serine (1-18:0, 2-16:1) (s_3111) ⇌ phosphatidyl-L-serine (1-18:0, 2-16:1) (s_3151) in the cytoplasm. phosphatidyl-L-serine (1-18:0, 2-16:1) transport, ER membrane-Golgi membrane, encoded by NEO1 or DNF3.
- phosphatidyl-L-serine (1-18:1, 2-16:1) (s_3112) ⇌ phosphatidyl-L-serine (1-18:1, 2-16:1) (s_3153) in the cytoplasm. phosphatidyl-L-serine (1-18:1, 2-16:1) transport, ER membrane-Golgi membrane, encoded by NEO1 or DNF3.
- phosphatidyl-L-serine (1-16:0, 2-18:1) (s_3113) ⇌ phosphatidyl-L-serine (1-16:0, 2-18:1) (s_3155) in the cytoplasm. phosphatidyl-L-serine (1-16:0, 2-18:1) transport, ER membrane-Golgi membrane, encoded by NEO1 or DNF3.
- phosphatidyl-L-serine (1-16:1, 2-18:1) (s_3114) ⇌ phosphatidyl-L-serine (1-16:1, 2-18:1) (s_3157) in the cytoplasm. phosphatidyl-L-serine (1-16:1, 2-18:1) transport, ER membrane-Golgi membrane, encoded by NEO1 or DNF3.
- phosphatidyl-L-serine (1-18:0, 2-18:1) (s_3115) ⇌ phosphatidyl-L-serine (1-18:0, 2-18:1) (s_3159) in the cytoplasm. phosphatidyl-L-serine (1-18:0, 2-18:1) transport, ER membrane-Golgi membrane, encoded by NEO1 or DNF3.
- phosphatidyl-L-serine (1-18:1, 2-18:1) (s_3116) ⇌ phosphatidyl-L-serine (1-18:1, 2-18:1) (s_3161) in the cytoplasm. phosphatidyl-L-serine (1-18:1, 2-18:1) transport, ER membrane-Golgi membrane, encoded by NEO1 or DNF3.
- H2O + ATP + phospholipid → H+ + phosphate + phospholipid + ADP in the cytoplasm. Probable phospholipid-transporting ATPase DNF3 (EC 3.6.3.1) (Aminophospholipid translocase) (APT) (Phospholipid translocase) (PLT), encoded by DNF3. added after new annotation (PR #142)

Genes: NEO1, DNF3